Gut microbiome atlas model msp_0457: One carbon pool by folate
Organism: Faecalibacterium prausnitzii 9 (metagenomic species pangenome msp_0457)
11 reactions.
The model file names no subsystems; reactions are grouped by the subsystem or pathway that their identifiers have in BiGG, VMH, KEGG or MetaCyc, so a group may be only a fragment of its pathway.

- NADP + 5-10-Methylenetetrahydrofolate <=> NADPH + 5-10-Methenyltetrahydrofolate in the cytosol. 5,10-methylenetetrahydrofolate:NADP+ oxidoreductase (EC 1.5.1.5), no gene assigned.
- H2O + 5-10-Methenyltetrahydrofolate <=> H+ + 10-Formyltetrahydrofolate in the cytosol. 5,10-Methenyltetrahydrofolate 5-hydrolase(decyclizing) (EC 3.5.4.9, 6.3.4.3), no gene assigned.
- 10-Formyltetrahydrofolate + L-Methionyl-tRNA => H+ + Tetrahydrofolate + N-Formylmethionyl-tRNA in the cytosol. 10-Formyltetrahydrofolate:L-methionyl-tRNA N-formyltransferase (EC 2.1.2.9), no gene assigned.
- ATP + Formate + Tetrahydrofolate => ADP + Phosphate + 10-Formyltetrahydrofolate in the cytosol. Formate:tetrahydrofolate ligase (ADP-forming) (EC 3.5.4.9, 6.3.4.3), no gene assigned.
- 2 NAD + Tetrahydrofolate <=> 2 NADH + 2 H+ + Folate in the cytosol. 5,6,7,8-Tetrahydrofolate:NAD+ oxidoreductase (EC 1.5.1.3), no gene assigned.
- H2O + 5-10-Methenyltetrahydrofolate + GAR => 2 H+ + Tetrahydrofolate + N-Formyl-GAR in the cytosol. rxn03005 (EC 2.1.2.2), no gene assigned.
- NADPH + H+ + 5-10-Methylenetetrahydrofolate => NADP + 5-Methyltetrahydrofolate in the cytosol. 5-methyltetrahydrofolate:NADP+ oxidoreductase (EC 1.5.1.20, 1.7.99.5), no gene assigned.
- ATP + 5-Formyltetrahydrofolate => ADP + Phosphate + 5-10-Methenyltetrahydrofolate in the cytosol. 5-Formyltetrahydrofolate cyclo-ligase (ADP-forming) (EC 6.3.3.2), no gene assigned.
- 2 H+ + 5-Formiminotetrahydrofolate => NH3 + 5-10-Methenyltetrahydrofolate in the cytosol. 5-Formiminotetrahydrofolate ammonia-lyase (cyclizing) (EC 4.3.1.4), no gene assigned.
- L-Glutamate + 5-Formyltetrahydrofolate => H+ + Tetrahydrofolate + N-Formyl-L-glutamate in the cytosol. 5-Formyltetrahydrofolate:L-glutamate N-formiminotransferase (EC 2.1.2.5), no gene assigned.
- NADH + H+ + 5-10-Methylenetetrahydrofolate => NAD + 5-Methyltetrahydrofolate in the cytosol. 5-methyltetrahydrofolate:NAD+ oxidoreductase (EC 1.5.1.20), no gene assigned.